Glycerolipid metabolism in Vibrio cholerae O1 biovar El Tor str. N16961
Subsystem of KBase model GCF_000006745.1, a genome-scale metabolic model of Vibrio cholerae O1 biovar El Tor str. N16961. It holds 3 reactions and 6 genes.
The model file names no subsystems; reactions are grouped by the subsystem or pathway that their identifiers have in BiGG, VMH, KEGG or MetaCyc, so a group may be only a fragment of its pathway.

1. ATP:glycerol 3-phosphotransferase, EC 2.7.1.30
   ATP + Glycerol ⇌ ADP + H+ + Glycerol-3-phosphate  (cytosol)
   Genes: VCA0744

2. Glycerol:NAD+ oxidoreductase, EC 1.1.1.-, 1.1.1.1, 1.1.1.21
   NAD + Glycerol ⇌ NADH + H+ + D-Glyceraldehyde  (cytosol)
   Genes: VC0250 and VC2033

3. D-Glyceraldehyde:NAD+ oxidoreductase, EC 1.2.1.3
   H2O + NAD + D-Glyceraldehyde → NADH + 2 H+ + Glycerate  (cytosol)
   Genes: VCA1067 and VC1819 and VC0819

Genes: VCA0744, VC0250, VC2033, VCA1067, VC1819, VC0819